One subsystem of iEZ481_Citrat-MOPS (JuBiotech/Supplement_to_Heinzel_et_al._MaxEnt_2024), a genome-scale metabolic model of an organism or community that the file does not name: 9 reactions and 9 genes.

reaction | equation | compartment | EC | gene rule | PMID
metX | accoa + hom-L → coa + achms | cytoplasm | - | metX | -
metB | cys-L + achms → h + ac + cyst-L | cytoplasm | - | metB | -
aecD | h2o + cyst-L ⇌ pyr + nh3 + hcys-L | cytoplasm | - | metC | -
metH | 5mthf + hcys-L ⇌ thf + met-L | cytoplasm | - | metH | -
metK | atp + h2o + met-L → 2 h + pi + ppi + amet | cytoplasm | - | metK | -
sahH | h2o + ahcys ⇌ adn + hcys-L | cytoplasm | - | ahcY | -
metY | h2s + achms → h + ac + hcys-L | cytoplasm | - | metY | -
metB_2 | achms + hcys → ac + hma | cytoplasm | - | metB_2 | -
aecD_2 | h2o + hma → nh3 + 2obut + hcys | cytoplasm | - | aecD_2 | -

Subsystem: Methionine Metabolism